Biosynthesis of ansamycins in Kytococcus sedentarius (strain ATCC 14392 / DSM 20547 / CCM 314 / 541)
Subsystem of Path2Models BMID000000140788, a genome-scale metabolic model of Kytococcus sedentarius (strain ATCC 14392 / DSM 20547 / CCM 314 / 541). It holds 1 reaction and 1 gene.
The model assigns no subsystems; reactions are grouped by the KEGG pathway of their KEGG reaction, so a group may be only a fragment of its pathway. Arrows are two-way because the pipeline did not curate directions.

1. sedoheptulose-7-phosphate:D-glyceraldehyde-3-phosphate glycolaldehydetransferase, EC 2.2.1.-, 2.2.1.1
   sedoheptulose 7-phosphate(2-) + 1-deoxy-1-imino-D-erythrose 4-phosphate <-> 3-amino-3-deoxy-D-fructose 6-phosphate + D-ribose 5-phosphate  (intracellular)
   Genes: Ksed_13210
   KEGG R06590